# Biosynthesis of secondary metabolites - Janthinobacterium agaricidamnosum (part 3 of 3)
KEGG pathway jag01110
Organism: Janthinobacterium agaricidamnosum (Prokaryotes > Bacteria > Betaproteobacteria > Janthinobacterium)
The steps and any description are KEGG's general ones. This genome's genes are matched to them by orthology.

Further reactions
* L-Proline <=> (S)-1-Pyrroline-5-carboxylate. L-Proline + Quinone <=> (S)-1-Pyrroline-5-carboxylate + Hydroquinone (R01253, EC 1.5.5.2). Catalysed by proline dehydrogenase: GJA_363; RHH-type transcriptional regulator, proline utilization regulon repressor / proline dehydrogenase / delta 1-pyrroline-5-carboxylate dehydrogenase: putA (GJA_5279).
* ATP + Glycerol <=> ADP + sn-Glycerol 3-phosphate (R00847, EC 2.7.1.30). Catalysed by glycerol kinase: glpK (GJA_2948).
* Links D-Glyceraldehyde and D-Glycerate. D-Glyceraldehyde + NAD+ + H2O <=> D-Glycerate + NADH + H+ (R01752, EC 1.2.1.3). Catalysed by aldehyde dehydrogenase (NAD+): GJA_1858, ALDH3A2, GJA_2759, GJA_4413.
* Links Triacylglycerol and 1,2-Diacyl-sn-glycerol. Triacylglycerol + H2O <=> 1,2-Diacyl-sn-glycerol + Fatty acid (R02250, EC 3.1.1.3). Catalysed by triacylglycerol lipase: lip (GJA_2157).
* CDP-diacylglycerol <=> Phosphatidylserine. CDP-diacylglycerol + L-Serine <=> CMP + Phosphatidylserine (R01800, EC 2.7.8.8). Catalysed by CDP-diacylglycerol---serine O-phosphatidyltransferase: pssA (GJA_243), pssA (GJA_3360).
* Phosphatidylserine <=> Phosphatidylethanolamine. Phosphatidylserine <=> Phosphatidylethanolamine + CO2 (R02055, EC 4.1.1.65). Catalysed by phosphatidylserine decarboxylase: psd (GJA_1967), GJA_2501.
* Phosphatidate <=> CDP-diacylglycerol. CTP + Phosphatidate <=> Diphosphate + CDP-diacylglycerol (R01799, EC 2.7.7.41). Catalysed by phosphatidate cytidylyltransferase: GJA_2796.
* Phosphatidate <=> 1-Acyl-sn-glycerol 3-phosphate. Phosphatidate + CoA <=> 1-Acyl-sn-glycerol 3-phosphate + Acyl-CoA (R02241, EC 2.3.1.51). Catalysed by 1-acyl-sn-glycerol-3-phosphate acyltransferase: GJA_779, GJA_792.
* Phosphatidylcholine <=> 1,2-Diacyl-sn-glycerol. Phosphatidylcholine + H2O <=> 1,2-Diacyl-sn-glycerol + Choline phosphate (R01312, EC 3.1.4.3). Catalysed by phospholipase C: GJA_4137.
* 1,2-Diacyl-sn-glycerol <=> Phosphatidate. ATP + 1,2-Diacyl-sn-glycerol <=> ADP + Phosphatidate (R02240, EC 2.7.1.107). Catalysed by diacylglycerol kinase (ATP): GJA_1154.
* Phosphatidylcholine <=> (9Z,12Z,15Z)-Octadecatrienoic acid. Phosphatidylcholine + H2O <=> 1-Acyl-sn-glycero-3-phosphocholine + (9Z,12Z,15Z)-Octadecatrienoic acid (R07859, EC 3.1.1.4). Catalysed by phospholipase A1/A2: GJA_2450.
* Phosphatidylcholine <=> (9Z,12Z,15Z)-Octadecatrienoic acid. Phosphatidylcholine + H2O <=> 2-Acyl-sn-glycero-3-phosphocholine + (9Z,12Z,15Z)-Octadecatrienoic acid (R07860, EC 3.1.1.32). Catalysed by phospholipase A1/A2: GJA_2450.
* Phosphatidylethanolamine <=> 1,2-Diacyl-sn-glycerol. Phosphatidylethanolamine + H2O <=> 1,2-Diacyl-sn-glycerol + Ethanolamine phosphate (R02052, EC 3.1.4.3). Catalysed by phospholipase C: GJA_4137.
* ADP <=> ATP. ATP + NDP <=> ADP + Nucleoside triphosphate (R00331, EC 2.7.4.6). Catalysed by nucleoside-diphosphate kinase: GJA_3464.
* L-Glutamate 5-semialdehyde <=> L-Glutamyl 5-phosphate. L-Glutamate 5-semialdehyde + Orthophosphate + NADP+ <=> L-Glutamyl 5-phosphate + NADPH + H+ (R03313, EC 1.2.1.41). Catalysed by glutamate-5-semialdehyde dehydrogenase: proA (GJA_407).
* N-Acetyl-L-glutamate 5-semialdehyde <=> N-Acetyl-L-glutamate 5-phosphate. N-Acetyl-L-glutamate 5-semialdehyde + Orthophosphate + NADP+ <=> N-Acetyl-L-glutamate 5-phosphate + NADPH + H+ (R03443, EC 1.2.1.38). Catalysed by N-acetyl-gamma-glutamyl-phosphate reductase: argC (GJA_4602).
* S-Adenosylmethioninamine + Putrescine <=> Spermidine. S-Adenosylmethioninamine + Putrescine <=> 5'-Methylthioadenosine + Spermidine (R01920, EC 2.5.1.16). Catalysed by spermidine synthase: GJA_3226.
* sn-Glycerol 3-phosphate <=> Glycerone phosphate. sn-Glycerol 3-phosphate + NAD+ <=> Glycerone phosphate + NADH + H+ (R00842, EC 1.1.1.94). Catalysed by glycerol-3-phosphate dehydrogenase (NAD(P)+): GJA_5073.
* sn-Glycerol 3-phosphate <=> Glycerone phosphate. sn-Glycerol 3-phosphate + NADP+ <=> Glycerone phosphate + NADPH + H+ (R00844, EC 1.1.1.94). Catalysed by glycerol-3-phosphate dehydrogenase (NAD(P)+): GJA_5073.
* sn-Glycerol 3-phosphate <=> Glycerone phosphate. sn-Glycerol 3-phosphate + FAD <=> Glycerone phosphate + FADH2 (R00848, EC 1.1.5.3). Catalysed by glycerol-3-phosphate dehydrogenase: GJA_2955.
* sn-Glycerol 3-phosphate <=> 1-Acyl-sn-glycerol 3-phosphate. Acyl phosphate + sn-Glycerol 3-phosphate <=> 1-Acyl-sn-glycerol 3-phosphate + Orthophosphate (R12241, EC 2.3.1.275). Catalysed by acyl phosphate:glycerol-3-phosphate acyltransferase: GJA_866.
* D-Ribulose 5-phosphate <=> D-Xylulose 5-phosphate (R01529, EC 5.1.3.1). Catalysed by ribulose-phosphate 3-epimerase: rpe (GJA_4693).
* 2-Polyprenyl-6-methoxyphenol <=> 2-Polyprenyl-6-methoxy-1,4-benzoquinone. 2-Polyprenyl-6-methoxyphenol + Oxygen <=> 2-Polyprenyl-6-methoxy-1,4-benzoquinone + H2O (R08773, EC 1.14.13.-). Catalysed by 2-octaprenyl-6-methoxyphenol hydroxylase: GJA_369.
* 2-Polyprenyl-6-methoxy-1,4-benzoquinone <=> 2-Polyprenyl-3-methyl-6-methoxy-1,4-benzoquinone. 2-Polyprenyl-6-methoxy-1,4-benzoquinone + S-Adenosyl-L-methionine <=> 2-Polyprenyl-3-methyl-6-methoxy-1,4-benzoquinone + S-Adenosyl-L-homocysteine (R08774). Catalysed by demethylmenaquinone methyltransferase / 2-methoxy-6-polyprenyl-1,4-benzoquinol methylase: GJA_4854.
* 2-Polyprenyl-3-methyl-6-methoxy-1,4-benzoquinone <=> 2-Polyprenyl-3-methyl-5-hydroxy-6-methoxy-1,4-benzoquinone. 2-Polyprenyl-3-methyl-6-methoxy-1,4-benzoquinone + Reduced acceptor + Oxygen <=> 2-Polyprenyl-3-methyl-5-hydroxy-6-methoxy-1,4-benzoquinone + Acceptor + H2O (R08775, EC 1.14.13.-). Catalysed by 3-demethoxyubiquinol 3-hydroxylase: coq7.
* D-Fructose 6-phosphate <=> D-Fructose 1,6-bisphosphate. ATP + D-Fructose 6-phosphate <=> ADP + D-Fructose 1,6-bisphosphate (R00756, EC 2.7.1.11). Catalysed by ATP-dependent phosphofructokinase / diphosphate-dependent phosphofructokinase: GJA_504.
* D-Fructose 1,6-bisphosphate <=> Glycerone phosphate + D-Glyceraldehyde 3-phosphate (R01068, EC 4.1.2.13). Catalysed by fructose-bisphosphate aldolase, class II: fba (GJA_530).
* D-Glyceraldehyde 3-phosphate <=> Glycerone phosphate (R01015, EC 5.3.1.1). Catalysed by triosephosphate isomerase (TIM): tpiA (GJA_3351).
* D-Glyceraldehyde 3-phosphate <=> 3-Phospho-D-glyceroyl phosphate. D-Glyceraldehyde 3-phosphate + Orthophosphate + NAD+ <=> 3-Phospho-D-glyceroyl phosphate + NADH + H+ (R01061, EC 1.2.1.12). Catalysed by glyceraldehyde 3-phosphate dehydrogenase (phosphorylating): gap (GJA_4317).
* D-Glyceraldehyde 3-phosphate + D-Fructose 6-phosphate <=> D-Erythrose 4-phosphate + D-Xylulose 5-phosphate. D-Fructose 6-phosphate + D-Glyceraldehyde 3-phosphate <=> D-Erythrose 4-phosphate + D-Xylulose 5-phosphate (R01067, EC 2.2.1.1). Catalysed by transketolase: tkt (GJA_4318).
* D-Glyceraldehyde 3-phosphate + Sedoheptulose 7-phosphate <=> D-Xylulose 5-phosphate + D-Ribose 5-phosphate. Sedoheptulose 7-phosphate + D-Glyceraldehyde 3-phosphate <=> D-Ribose 5-phosphate + D-Xylulose 5-phosphate (R01641, EC 2.2.1.1). Catalysed by transketolase: tkt.
* D-Ribose 5-phosphate <=> 5-Phospho-alpha-D-ribose 1-diphosphate. ATP + D-Ribose 5-phosphate <=> AMP + 5-Phospho-alpha-D-ribose 1-diphosphate (R01049, EC 2.7.6.1). Catalysed by ribose-phosphate pyrophosphokinase: prs (GJA_4886).
* D-Ribose 5-phosphate <=> D-Ribulose 5-phosphate (R01056, EC 5.3.1.6). Catalysed by ribose 5-phosphate isomerase A: rpiA (GJA_1296).
* D-Glyceraldehyde 3-phosphate + Sedoheptulose 7-phosphate <=> D-Erythrose 4-phosphate + D-Fructose 6-phosphate. Sedoheptulose 7-phosphate + D-Glyceraldehyde 3-phosphate <=> D-Erythrose 4-phosphate + D-Fructose 6-phosphate (R08575, EC 2.2.1.2). Catalysed by transaldolase: tal (GJA_1282).
* D-Fructose 6-phosphate <=> D-Fructose 1,6-bisphosphate. D-Fructose 1,6-bisphosphate + H2O <=> D-Fructose 6-phosphate + Orthophosphate (R00762, EC 3.1.3.11). Catalysed by fructose-1,6-bisphosphatase I: GJA_990.
* D-Fructose 6-phosphate <=> D-Fructose 1,6-bisphosphate. Diphosphate + D-Fructose 6-phosphate <=> Orthophosphate + D-Fructose 1,6-bisphosphate (R00764, EC 2.7.1.90). Catalysed by ATP-dependent phosphofructokinase / diphosphate-dependent phosphofructokinase: GJA_504.
* L-2-Aminoadipate <=> 2-Oxoadipate. L-2-Aminoadipate + 2-Oxoglutarate <=> 2-Oxoadipate + L-Glutamate (R01939, EC 2.6.1.39). Catalysed by 2-aminoadipate transaminase: lysN, GJA_900.
* 2-Oxoadipate <=> Glutaryl-CoA. 2-Oxoadipate + CoA + NAD+ <=> Glutaryl-CoA + CO2 + NADH + H+ (R01933, EC 1.2.1.-). Catalysed by dihydrolipoyl dehydrogenase: lpdA, GJA_92; 2-oxoglutarate dehydrogenase E2 component (dihydrolipoamide succinyltransferase): sucB.
* Glutaryl-CoA <=> Crotonoyl-CoA. Glutaryl-CoA + Electron-transferring flavoprotein <=> Crotonoyl-CoA + Reduced electron-transferring flavoprotein + CO2 (R02488, EC 1.3.8.6). Catalysed by glutaryl-CoA dehydrogenase: GJA_3720, GJA_401.
* Indole <=> L-Tryptophan. L-Serine + Indole <=> L-Tryptophan + H2O (R00674, EC 4.2.1.20). Catalysed by tryptophan synthase alpha chain: trpA; tryptophan synthase beta chain: trpB.
* L-Arginine <=> Agmatine. L-Arginine <=> Agmatine + CO2 (R00566, EC 4.1.1.19). Catalysed by arginine decarboxylase: GJA_2215.
* Prephenate <=> 3-(4-Hydroxyphenyl)pyruvate. Prephenate + NAD+ <=> 3-(4-Hydroxyphenyl)pyruvate + CO2 + NADH + H+ (R01728, EC 1.3.1.12). Catalysed by prephenate dehydrogenase: GJA_4090.
* Isocitrate <=> Oxalosuccinate. Isocitrate + NADP+ <=> Oxalosuccinate + NADPH + H+ (R01899, EC 1.1.1.42). Catalysed by isocitrate dehydrogenase: GJA_2273, icd (GJA_3952).
* Oxalosuccinate <=> 2-Oxoglutarate. Oxalosuccinate <=> 2-Oxoglutarate + CO2 (R00268, EC 1.1.1.42). Catalysed by isocitrate dehydrogenase: GJA_2273, icd.
* (S)-Malate <=> Oxaloacetate. (S)-Malate + Quinone <=> Oxaloacetate + Hydroquinone (R00361, EC 1.1.5.4). Catalysed by malate dehydrogenase (quinone): mqo (GJA_714).
* (S)-Malate <=> Fumarate. (S)-Malate <=> Fumarate + H2O (R01082, EC 4.2.1.2). Catalysed by fumarate hydratase, class I: GJA_4264; fumarate hydratase, class II: fumC (GJA_4129).
* D-Glucose 1-phosphate <=> alpha-D-Glucose 6-phosphate (R00959, EC 5.4.2.2). Catalysed by phosphoglucomutase: pgm (GJA_1068); phosphomannomutase / phosphoglucomutase: GJA_788.
* alpha-D-Glucose 6-phosphate <=> beta-D-Glucose 6-phosphate (R02739, EC 5.1.3.15, 5.3.1.9). Catalysed by glucose-6-phosphate 1-epimerase: GJA_835; glucose-6-phosphate isomerase: GPI (GJA_1288).
* beta-D-Glucose 6-phosphate <=> D-Glucono-1,5-lactone 6-phosphate. beta-D-Glucose 6-phosphate + NADP+ <=> D-Glucono-1,5-lactone 6-phosphate + NADPH + H+ (R02736, EC 1.1.1.363, 1.1.1.49). Catalysed by glucose-6-phosphate 1-dehydrogenase: zwf (GJA_1284).
* D-Glucono-1,5-lactone 6-phosphate <=> 6-Phospho-D-gluconate. D-Glucono-1,5-lactone 6-phosphate + H2O <=> 6-Phospho-D-gluconate (R02035, EC 3.1.1.31). Catalysed by 6-phosphogluconolactonase: GJA_3569.
* beta-D-Glucose 6-phosphate <=> D-Glucono-1,5-lactone 6-phosphate. beta-D-Glucose 6-phosphate + NAD+ <=> D-Glucono-1,5-lactone 6-phosphate + NADH + H+ (R10907, EC 1.1.1.363). Catalysed by glucose-6-phosphate 1-dehydrogenase: zwf.
* alpha-D-Glucose 6-phosphate <=> beta-D-Fructose 6-phosphate (R02740, EC 5.3.1.9). Catalysed by glucose-6-phosphate isomerase: GPI.
* alpha-D-Glucose 6-phosphate <=> D-Fructose 6-phosphate (R13199, EC 5.3.1.9). Catalysed by glucose-6-phosphate isomerase: GPI.
* D-Glucose 1-phosphate <=> D-Glucose 6-phosphate (R08639, EC 5.4.2.2). Catalysed by phosphoglucomutase: pgm; phosphomannomutase / phosphoglucomutase: GJA_788.
* D-Glucose 6-phosphate <=> D-Glucose. ATP + D-Glucose <=> ADP + D-Glucose 6-phosphate (R00299, EC 2.7.1.2). Catalysed by glucokinase: glk (GJA_2998), glk (GJA_4297).
* D-Gluconic acid <=> 6-Phospho-D-gluconate. ATP + D-Gluconic acid <=> ADP + 6-Phospho-D-gluconate (R01737, EC 2.7.1.12). Catalysed by gluconokinase: GJA_2905.
* D-Glucose 6-phosphate <=> D-Fructose 6-phosphate (R00771, EC 5.3.1.9). Catalysed by glucose-6-phosphate isomerase: GPI.
* 1D-myo-Inositol 3-phosphate <=> myo-Inositol. 1D-myo-Inositol 3-phosphate + H2O <=> myo-Inositol + Orthophosphate (R01187, EC 3.1.3.25). Catalysed by myo-inositol-1(or 4)-monophosphatase: GJA_1373.
* myo-Inositol <=> 2,4,6/3,5-Pentahydroxycyclohexanone. myo-Inositol + NAD+ <=> 2,4,6/3,5-Pentahydroxycyclohexanone + NADH + H+ (R01183, EC 1.1.1.18). Catalysed by myo-inositol 2-dehydrogenase / D-chiro-inositol 1-dehydrogenase: idhA (GJA_2990), GJA_2991.
* alpha,alpha-Trehalose <=> D-Glucose. alpha,alpha-Trehalose + Orthophosphate <=> D-Glucose + beta-D-Glucose 1-phosphate (R02727, EC 2.4.1.64). Catalysed by alpha,alpha-trehalose phosphorylase: GJA_3387.
* L-Homoserine <=> O-Succinyl-L-homoserine. Succinyl-CoA + L-Homoserine <=> CoA + O-Succinyl-L-homoserine (R01777, EC 2.3.1.46). Catalysed by homoserine O-acetyltransferase/O-succinyltransferase: metX (GJA_4672).
* Succinate <=> Succinyl-CoA. ATP + Succinate + CoA <=> ADP + Orthophosphate + Succinyl-CoA (R00405, EC 6.2.1.5). Catalysed by succinyl-CoA synthetase alpha subunit: sucD (GJA_516); succinyl-CoA synthetase beta subunit: sucC (GJA_515).
* Succinate <=> Fumarate. Quinone + Succinate <=> Hydroquinone + Fumarate (R02164, EC 1.3.5.1). Catalysed by succinate dehydrogenase flavoprotein subunit: sdhA (GJA_3497); succinate dehydrogenase iron-sulfur subunit: GJA_3496; succinate dehydrogenase cytochrome b subunit: sdhC (GJA_3499); succinate dehydrogenase membrane anchor subunit: sdhD (GJA_3498).
* L-Threonine <=> Glycine. L-Threonine <=> Glycine + Acetaldehyde (R00751, EC 4.1.2.48). Catalysed by threonine aldolase: GJA_5334.
* L-Threonine <=> 2-Oxobutanoate. L-Threonine <=> 2-Oxobutanoate + Ammonia (R00996, EC 4.3.1.19). Catalysed by threonine dehydratase: GJA_1551, ilvA.
* Protodeoxyviolaceinic acid <=> Protoviolaceinic acid. Protodeoxyviolaceinic acid + NADH + H+ + Oxygen <=> Protoviolaceinic acid + NAD+ + H2O (R11158, EC 1.14.13.217). Catalysed by protodeoxyviolaceinate monooxygenase: vioD.
* Protoviolaceinic acid <=> Violaceinic acid. Protoviolaceinic acid + Oxygen + NADH + H+ <=> Violaceinic acid + NAD+ + H2O (R11373, EC 1.14.13.224). Catalysed by violacein synthase: vioC.
* Penicillin <=> 6-Aminopenicillanate. Penicillin + H2O <=> Carboxylate + 6-Aminopenicillanate (R02170, EC 3.5.1.11). Catalysed by penicillin G amidase: GJA_2465.
* Fe-coproporphyrin III <=> Coproporphyrin III. Fe-coproporphyrin III + 2 H+ <=> Coproporphyrin III + Fe2+ (R11329, EC 4.99.1.9). Catalysed by protoporphyrin/coproporphyrin ferrochelatase: hemH.
* Aminofructose 6-phosphate <=> Iminoerythrose 4-phosphate. Aminofructose 6-phosphate + D-Ribose 5-phosphate <=> Iminoerythrose 4-phosphate + Sedoheptulose 7-phosphate (R06590, EC 2.2.1.1). Catalysed by transketolase: tkt.
* AMP <=> ADP. ATP + AMP <=> 2 ADP (R00127, EC 2.7.4.3). Catalysed by adenylate kinase: adk (GJA_4027).
* IMP <=> 1-(5'-Phosphoribosyl)-5-formamido-4-imidazolecarboxamide. IMP + H2O <=> 1-(5'-Phosphoribosyl)-5-formamido-4-imidazolecarboxamide (R01127, EC 3.5.4.10). Catalysed by phosphoribosylaminoimidazolecarboxamide formyltransferase / IMP cyclohydrolase: purH (GJA_4591).
* IMP <=> Xanthosine 5'-phosphate. IMP + NAD+ + H2O <=> Xanthosine 5'-phosphate + NADH + H+ (R01130, EC 1.1.1.205). Catalysed by IMP dehydrogenase: guaB (GJA_2770).
* Xanthosine 5'-phosphate <=> Xanthine. Xanthosine 5'-phosphate + Diphosphate <=> Xanthine + 5-Phospho-alpha-D-ribose 1-diphosphate (R02142, EC 2.4.2.8). Catalysed by hypoxanthine phosphoribosyltransferase: GJA_5226.
* Xanthosine 5'-phosphate <=> Xanthosine. Xanthosine 5'-phosphate + H2O <=> Xanthosine + Orthophosphate (R02719, EC 3.1.3.5). Catalysed by 5'-nucleotidase: GJA_2150, GJA_4429; 5'/3'-nucleotidase: surE (GJA_3475).
* Xanthosine <=> Xanthine. Xanthosine + Orthophosphate <=> Xanthine + alpha-D-Ribose 1-phosphate (R02297, EC 2.4.2.1). Catalysed by purine-nucleoside phosphorylase: xapA (GJA_4416); purine/pyrimidine-nucleoside phosphorylase: GJA_3912.
* L-Asparagine <=> L-Aspartate. L-Asparagine + H2O <=> L-Aspartate + Ammonia (R00485, EC 3.5.1.1). Catalysed by L-asparaginase: ansA (GJA_126).
* Sulfate <=> Adenylyl sulfate. ATP + Sulfate <=> Diphosphate + Adenylyl sulfate (R00529, EC 2.7.7.4). Catalysed by sulfate adenylyltransferase subunit 1: cysN (GJA_3931); sulfate adenylyltransferase subunit 2: cysD (GJA_3930).
* L-Asparagine <=> L-Aspartate. ATP + L-Aspartate + L-Glutamine + H2O <=> AMP + Diphosphate + L-Asparagine + L-Glutamate (R00578, EC 6.3.5.4). Catalysed by asparagine synthase (glutamine-hydrolysing): asnB (GJA_2643), GJA_2661, asnB (GJA_3988).
* Ethanol <=> Acetaldehyde. Ethanol + NAD+ <=> Acetaldehyde + NADH + H+ (R00754, EC 1.1.1.1). Catalysed by S-(hydroxymethyl)glutathione dehydrogenase / alcohol dehydrogenase: GJA_4575.
* 5-Phosphoribosylamine <=> 5-Phospho-alpha-D-ribose 1-diphosphate. 5-Phosphoribosylamine + Diphosphate + L-Glutamate <=> L-Glutamine + 5-Phospho-alpha-D-ribose 1-diphosphate + H2O (R01072, EC 2.4.2.14). Catalysed by amidophosphoribosyltransferase: purF (GJA_3603).
* L-Leucine <=> 4-Methyl-2-oxopentanoate. L-Leucine + 2-Oxoglutarate <=> 4-Methyl-2-oxopentanoate + L-Glutamate (R01090, EC 2.6.1.42). Catalysed by branched-chain amino acid aminotransferase: ilvE.
* Butanoyl-CoA <=> Crotonoyl-CoA. Butanoyl-CoA + FAD <=> FADH2 + Crotonoyl-CoA (R01175, EC 1.3.8.1, 1.3.8.7). Catalysed by butyryl-CoA dehydrogenase: GJA_42; acyl-CoA dehydrogenase: GJA_2070, GJA_4012.
* alpha-D-Glucose <=> beta-D-Glucose (R01602, EC 5.1.3.3). Catalysed by aldose 1-epimerase: mro (GJA_5129).
* beta-D-Glucose <=> beta-D-Glucose 6-phosphate. ATP + beta-D-Glucose <=> ADP + beta-D-Glucose 6-phosphate (R01600, EC 2.7.1.2). Catalysed by glucokinase: glk.
* Apo-[acyl-carrier protein] <=> Acyl-carrier protein. CoA + Apo-[acyl-carrier protein] <=> Adenosine 3',5'-bisphosphate + Acyl-carrier protein (R01625, EC 2.7.8.7). Catalysed by holo-[acyl-carrier protein] synthase: acpS (GJA_1631); enterobactin synthetase component D / holo-[acyl-carrier protein] synthase: GJA_2751.
* alpha-D-Glucose <=> alpha-D-Glucose 6-phosphate. ATP + alpha-D-Glucose <=> ADP + alpha-D-Glucose 6-phosphate (R01786, EC 2.7.1.2). Catalysed by glucokinase: glk.
* Prunasin <=> Mandelonitrile. Prunasin + H2O <=> Mandelonitrile + D-Glucose (R02558, EC 3.2.1.21). Catalysed by beta-glucosidase: GJA_2138.
* Prunasin <=> Amygdalin. Prunasin + D-Glucose <=> Amygdalin + H2O (R02985, EC 3.2.1.21). Catalysed by beta-glucosidase: GJA_2138.
* (S)-2-Methylbutanoyl-CoA <=> 2-Methylbut-2-enoyl-CoA. (S)-2-Methylbutanoyl-CoA + Acceptor <=> 2-Methylbut-2-enoyl-CoA + Reduced acceptor (R03172, EC 1.3.8.1, 1.3.8.7). Catalysed by butyryl-CoA dehydrogenase: GJA_42; acyl-CoA dehydrogenase: GJA_2070, GJA_4012.
* 5-Phosphoribosylamine <=> 5'-Phosphoribosylglycinamide. ATP + 5-Phosphoribosylamine + Glycine <=> ADP + Orthophosphate + 5'-Phosphoribosylglycinamide (R04144, EC 6.3.4.13). Catalysed by phosphoribosylamine---glycine ligase: purD (GJA_982).
* 5'-Phosphoribosylglycinamide <=> 5'-Phosphoribosyl-N-formylglycinamide. 10-Formyltetrahydrofolate + 5'-Phosphoribosylglycinamide <=> Tetrahydrofolate + 5'-Phosphoribosyl-N-formylglycinamide (R04325, EC 2.1.2.2). Catalysed by phosphoribosylglycinamide formyltransferase 1: purN (GJA_1134).
* 5'-Phosphoribosyl-N-formylglycinamide <=> 2-(Formamido)-N1-(5'-phosphoribosyl)acetamidine. ATP + 5'-Phosphoribosyl-N-formylglycinamide + L-Glutamine + H2O <=> ADP + Orthophosphate + 2-(Formamido)-N1-(5'-phosphoribosyl)acetamidine + L-Glutamate (R04463, EC 6.3.5.3). Catalysed by phosphoribosylformylglycinamidine synthase: purL (GJA_2407).
* 2-(Formamido)-N1-(5'-phosphoribosyl)acetamidine <=> Aminoimidazole ribotide. ATP + 2-(Formamido)-N1-(5'-phosphoribosyl)acetamidine <=> ADP + Orthophosphate + Aminoimidazole ribotide (R04208, EC 6.3.3.1). Catalysed by phosphoribosylformylglycinamidine cyclo-ligase: purM (GJA_503).
* Aminoimidazole ribotide <=> 5-Carboxyamino-1-(5-phospho-D-ribosyl)imidazole. ATP + Aminoimidazole ribotide + HCO3- <=> ADP + Orthophosphate + 5-Carboxyamino-1-(5-phospho-D-ribosyl)imidazole (R07404, EC 6.3.4.18). Catalysed by 5-(carboxyamino)imidazole ribonucleotide synthase: purK (GJA_533).
* 5-Carboxyamino-1-(5-phospho-D-ribosyl)imidazole <=> 1-(5-Phospho-D-ribosyl)-5-amino-4-imidazolecarboxylate (R07405, EC 5.4.99.18). Catalysed by 5-(carboxyamino)imidazole ribonucleotide mutase: purE (GJA_532).
* 1-(5-Phospho-D-ribosyl)-5-amino-4-imidazolecarboxylate <=> 1-(5'-Phosphoribosyl)-5-amino-4-(N-succinocarboxamide)-imidazole. ATP + 1-(5-Phospho-D-ribosyl)-5-amino-4-imidazolecarboxylate + L-Aspartate <=> ADP + Orthophosphate + 1-(5'-Phosphoribosyl)-5-amino-4-(N-succinocarboxamide)-imidazole (R04591, EC 6.3.2.6). Catalysed by phosphoribosylaminoimidazole-succinocarboxamide synthase: purC (GJA_531).
* 1-(5'-Phosphoribosyl)-5-amino-4-(N-succinocarboxamide)-imidazole <=> 1-(5'-Phosphoribosyl)-5-amino-4-imidazolecarboxamide. 1-(5'-Phosphoribosyl)-5-amino-4-(N-succinocarboxamide)-imidazole <=> Fumarate + 1-(5'-Phosphoribosyl)-5-amino-4-imidazolecarboxamide (R04559, EC 4.3.2.2). Catalysed by adenylosuccinate lyase: purB (GJA_333).
* 1-(5'-Phosphoribosyl)-5-amino-4-imidazolecarboxamide <=> 1-(5'-Phosphoribosyl)-5-formamido-4-imidazolecarboxamide. 10-Formyltetrahydrofolate + 1-(5'-Phosphoribosyl)-5-amino-4-imidazolecarboxamide <=> Tetrahydrofolate + 1-(5'-Phosphoribosyl)-5-formamido-4-imidazolecarboxamide (R04560, EC 2.1.2.3). Catalysed by phosphoribosylaminoimidazolecarboxamide formyltransferase / IMP cyclohydrolase: purH.
* 5'-Phosphoribosylglycinamide <=> 5'-Phosphoribosyl-N-formylglycinamide. Formate + ATP + 5'-Phosphoribosylglycinamide <=> ADP + Orthophosphate + 5'-Phosphoribosyl-N-formylglycinamide (R06974, EC 6.3.1.21). Catalysed by phosphoribosylglycinamide formyltransferase 2: purT (GJA_2533).
* 2-Octaprenyl-6-methoxy-1,4-benzoquinone <=> 2-Octaprenyl-3-methyl-6-methoxy-1,4-benzoquinone. 2-Octaprenyl-6-methoxy-1,4-benzoquinone + S-Adenosyl-L-methionine <=> 2-Octaprenyl-3-methyl-6-methoxy-1,4-benzoquinone + S-Adenosyl-L-homocysteine (R04990). Catalysed by demethylmenaquinone methyltransferase / 2-methoxy-6-polyprenyl-1,4-benzoquinol methylase: GJA_4854.
* 2-Octaprenyl-3-methyl-5-hydroxy-6-methoxy-1,4-benzoquinone <=> Ubiquinone-8. 2-Octaprenyl-3-methyl-5-hydroxy-6-methoxy-1,4-benzoquinone + S-Adenosyl-L-methionine <=> Ubiquinone-8 + S-Adenosyl-L-homocysteine (R05614, EC 2.1.1.64). Catalysed by 2-polyprenyl-6-hydroxyphenyl methylase / 3-demethylubiquinone-9 3-methyltransferase: ubiG.
* UDP-glucose <=> D-Glucose 1-phosphate. UTP + D-Glucose 1-phosphate <=> Diphosphate + UDP-glucose (R00289, EC 2.7.7.9). Catalysed by UTP--glucose-1-phosphate uridylyltransferase: galU (GJA_2812); UTP---glucose-1-phosphate uridylyltransferase: GJA_3983.
* UDP-glucose <=> Amylose. UDP-glucose + Amylose <=> UDP + Amylose (R00292, EC 2.4.1.11). Catalysed by glycogen synthase: GJA_2644.
* D-Fructose <=> D-Fructose 6-phosphate. ATP + D-Fructose <=> ADP + D-Fructose 6-phosphate (R00760, EC 2.7.1.4). Catalysed by fructokinase: GJA_2999.
* Prephytoene diphosphate <=> all-trans-Phytoene + Diphosphate (R07270, EC 2.5.1.32). Catalysed by 15-cis-phytoene synthase: hpnD.
* Enzyme N6-(dihydrolipoyl)lysine + NAD+ <=> Enzyme N6-(lipoyl)lysine + NADH + H+ (R07618, EC 1.8.1.4). Catalysed by dihydrolipoyl dehydrogenase: lpdA, GJA_92.

Other genes on the map
* plsX (GJA_1613): fatty acid/phospholipid synthesis protein PlsX [K03621; EC 2.3.1.274]

Modules complete in this genome
* Valine/isoleucine biosynthesis, pyruvate => valine / 2-oxobutanoate => isoleucine (M00019)
* Cysteine biosynthesis, serine => cysteine (M00021)
* Shikimate pathway, phosphoenolpyruvate + erythrose-4P => chorismate (M00022)
* Tryptophan biosynthesis, chorismate => tryptophan (M00023)
* Phenylalanine biosynthesis, chorismate => phenylpyruvate => phenylalanine (M00024)
* Riboflavin biosynthesis, plants and bacteria, GTP => riboflavin/FMN/FAD (M00125)
* Histidine biosynthesis, PRPP => histidine (M00026)
* Glyoxylate cycle (M00012)
* Ubiquinone biosynthesis, prokaryotes, chorismate (+ polyprenyl-PP) => ubiquinol (M00117)
* Threonine biosynthesis, aspartate => homoserine => threonine (M00018)
* Heme biosynthesis, plants and bacteria, glutamate => heme (M00121)
* Leucine biosynthesis, 2-oxoisovalerate => 2-oxoisocaproate (M00432)
* dTDP-L-Rha biosynthesis, Glc-1P => dTDP-L-Rha (M00793)
* Violacein biosynthesis, tryptophan => violacein (M00808)
